One subsystem of E. coli iJR904 (bioasp/meneco-pp), a genome-scale metabolic model of an organism or community that the file does not name: 9 reactions.
The model file names no subsystems; reactions are grouped by the subsystem or pathway that their identifiers have in BiGG, VMH, KEGG or MetaCyc, so a group may be only a fragment of its pathway.

reaction | equation | compartment | EC | gene rule | PMID
Murein L,D-carboxypeptidase (murein5px4p) (periplasm) | H2O + Two disacharide linked murein units, pentapeptide crosslinked tetrapeptide (A2pm->D-ala) (middle of chain) → D-Alanyl-D-alanine + Two disacharide linked murein units, tripeptide crosslinked tetrapeptide (A2pm->D-ala) (middle of chain) | periplasm | 3.4.17.13 | - | -
Murein L,D-carboxypeptidase (murein4p3p) (periplasm) | H2O + Two linked disacharide tetrapeptide and tripeptide murein units (uncrosslinked, middle of chain) → Two linked disacharide tripeptide murein units (uncrosslinked, middle of chain) + ala-D | periplasm | 3.4.17.13 | - | -
Murein polymerizing transglycosylase | 2 Undecaprenyl-diphospho-N-acetylmuramoyl-(N-acetylglucosamine)-L-ala-D-glu-meso-2,6-diaminopimeloyl-D-ala-D-ala [cytosol] → 2 H+ [cytosol] + 2 Undecaprenyl diphosphate [cytosol] + Two linked disacharide pentapeptide murein units (uncrosslinked, middle of chain) [periplasm] | several | - | - | -
Murein crosslinking transpeptidase 1B:(A2pm->A2pm) (periplasm) | Two linked disacharide pentapeptide murein units (uncrosslinked, middle of chain) → D-Alanyl-D-alanine + Two disacharide linked murein units, pentapeptide corsslinked tripeptide (A2pm->A2pm) (middle of chain) | periplasm | - | - | -
Murein D,D-carboxypeptidase (murein5p5p) (periplasm) | H2O + Two linked disacharide pentapeptide murein units (uncrosslinked, middle of chain) → Two linked disacharide pentapeptide and tetrapeptide murein units (uncrosslinked, middle of chain) + ala-D | periplasm | 3.4.16.4 | - | -
Murein L,D-carboxypeptidase (murein5p5p) (periplasm) | H2O + Two linked disacharide pentapeptide murein units (uncrosslinked, middle of chain) → D-Alanyl-D-alanine + Two linked disacharide pentapeptide and tripeptide murein units (uncrosslinked, middle of chain) | periplasm | 3.4.17.13 | - | -
Murein polymerizing transglycosylase 2 (three linked units) | Two linked disacharide pentapeptide murein units (uncrosslinked, middle of chain) [periplasm] + Undecaprenyl-diphospho-N-acetylmuramoyl-(N-acetylglucosamine)-L-ala-D-glu-meso-2,6-diaminopimeloyl-D-ala-D-ala [cytosol] → Three linked disacharide pentapeptide murein units (uncrosslinked, middle of chain) [periplasm] + H+ [cytosol] + Undecaprenyl diphosphate [cytosol] | several | - | - | -
Murein crosslinking transpeptidase 1A:(A2pm->D-ala) (periplasm) | Three linked disacharide pentapeptide murein units (uncrosslinked, middle of chain) → Three disacharide linked murein units (pentapeptide crosslinked tetrapeptide (A2pm->D-ala) tetrapeptide corsslinked tetrapeptide (A2pm->D-ala)) (middle of chain) + 2 ala-D | periplasm | - | - | -
Murein D,D-carboxypeptidase (murein5px4px4p) (periplasm) | H2O + Three disacharide linked murein units (pentapeptide crosslinked tetrapeptide (A2pm->D-ala) tetrapeptide corsslinked tetrapeptide (A2pm->D-ala)) (middle of chain) → Three disacharide linked murein units (tetrapeptide crosslinked tetrapeptide (A2pm->D-ala) & tetrapeptide corsslinked tetrapeptide (A2pm->D-ala)) (middle of chain) + ala-D | periplasm | 3.4.16.4 | - | -

Subsystem: Murein Biosynthesis